Butanoate metabolism - Neisseria meningitidis Z2491 (serogroup A)
KEGG pathway nma00650
Organism: Neisseria meningitidis Z2491 (serogroup A) (Prokaryotes > Bacteria > Betaproteobacteria > Neisseria)
Derived from the reference map by orthology, which does not show that the pathway is active here.
Class: Metabolism > Carbohydrate metabolism

Reactions:
* Succinate semialdehyde => Succinate. Succinate semialdehyde + NAD+ + H2O <=> Succinate + NADH + H+ (R00713, EC 1.2.1.16, 1.2.1.24). Catalysed by succinate-semialdehyde dehydrogenase / glutarate-semialdehyde dehydrogenase: NMA1696; succinate-semialdehyde dehydrogenase: NMA1565.
* Succinate semialdehyde => Succinate. Succinate semialdehyde + NADP+ + H2O <=> Succinate + NADPH + H+ (R00714, EC 1.2.1.16, 1.2.1.79). Catalysed by succinate-semialdehyde dehydrogenase / glutarate-semialdehyde dehydrogenase: NMA1696; succinate-semialdehyde dehydrogenase: NMA1565.
* Succinate <=> Fumarate. Quinone + Succinate <=> Hydroquinone + Fumarate (R02164, EC 1.3.5.1). Catalysed by succinate dehydrogenase flavoprotein subunit: NMA1145; succinate dehydrogenase iron-sulfur subunit: NMA1146; succinate dehydrogenase cytochrome b subunit: NMA1143; succinate dehydrogenase membrane anchor subunit: NMA1144.
* Pyruvate => (S)-2-Acetolactate. (S)-2-Acetolactate + CO2 <=> 2 Pyruvate (R00226, EC 2.2.1.6). Catalysed by acetolactate synthase I/II/III large subunit: NMA1766; acetolactate synthase I/III small subunit: NMA1765.
* (R)-Acetoin <=> (R,R)-Butane-2,3-diol. (R,R)-Butane-2,3-diol + NAD+ <=> (R)-Acetoin + NADH + H+ (R02946, EC 1.1.1.4). Catalysed by (R,R)-butanediol dehydrogenase / meso-butanediol dehydrogenase / diacetyl reductase: NMA0808.
* Diacetyl => (R)-Acetoin. (R)-Acetoin + NAD+ <=> Diacetyl + NADH + H+ (R02855, EC 1.1.1.303). Catalysed by (R,R)-butanediol dehydrogenase / meso-butanediol dehydrogenase / diacetyl reductase: NMA0808.
* meso-2,3-Butanediol <=> (S)-Acetoin. meso-2,3-Butanediol + NAD+ <=> (S)-Acetoin + NADH + H+ (R10504, EC 1.1.1.-). Catalysed by (R,R)-butanediol dehydrogenase / meso-butanediol dehydrogenase / diacetyl reductase: NMA0808.
